KBase model GCF_001676785.2: Glyoxylate and dicarboxylate metabolism
Organism: Brachyspira hyodysenteriae ATCC 27164
6 reactions and 8 genes.
The model file names no subsystems; reactions are grouped by the subsystem or pathway that their identifiers have in BiGG, VMH, KEGG or MetaCyc, so a group may be only a fragment of its pathway.

1. (3R)-3-Hydroxybutanoyl-CoA hydro-lyase (rxn02168_c0), EC 4.2.1.55
   (R)-3-Hydroxybutanoyl-CoA <=> H2O + Crotonyl-CoA  (cytosol)
   Genes: BHYOB78_RS04755

2. (R,R)-tartrate hydro-lyase (oxaloacetate-forming) (rxn00245_c0), EC 4.2.1.32
   Tartrate => H2O + Oxaloacetate  (cytosol)
   Genes: BHYOB78_RS11570 or BHYOB78_RS11575

3. hydrogen-peroxide:hydrogen-peroxide oxidoreductase (rxn00006_c0), EC 1.11.1.21, 1.11.1.6
   2 H2O2 => 2 H2O + O2  (cytosol)
   Genes: BHYOB78_RS08990

4. 4-hydroxy-2-oxoglutarate glyoxylate-lyase (pyruvate-forming) (rxn00328_c0), EC 4.1.3.16, 4.1.3.42
   4-Hydroxy-2-oxoglutarate <=> Pyruvate + Glyoxalate  (cytosol)
   Genes: BHYOB78_RS02205

5. aldehyde dehydrogenase (glyoxylate, NAD) (rxn05734_c0)
   H2O + NAD + Glyoxalate <=> NADH + 2 H+ + Oxalate  (cytosol)
   Genes: BHYOB78_RS07010

6. 2-Phosphoglycolate phosphohydrolase (rxn00980_c0), EC 3.1.3.18
   H2O + 2-Phosphoglycolate => Phosphate + Glycolate  (cytosol)
   Genes: BHYOB78_RS08625 and BHYOB78_RS05965